Fructose and mannose metabolism in Lactobacillus taiwanensis
Subsystem of Lactobacillus taiwanensis strain 601a (Tjmoutinho/Lactobacillus), a genome-scale metabolic model of Lactobacillus taiwanensis. It holds 6 reactions and 6 genes.
The model file names no subsystems; reactions are grouped by the subsystem or pathway that their identifiers have in BiGG, VMH, KEGG or MetaCyc, so a group may be only a fragment of its pathway.

1. ATP:6-deoxy-L-galactose 1-phosphotransferase (rxn02262_c), EC 2.7.1.52
   ATP + L-Fucose <=> ADP + H+ + L-Fucose 1-phosphate  (cytosol)
   Genes: 508451_._10_._peg_._2109

2. ATP:D-fructose 1-phosphotransferase (rxn00627_c), EC 2.7.1.3
   ATP + D-Fructose <=> ADP + H+ + D-fructose-1-phosphate  (cytosol)
   Genes: 508451_._10_._peg_._2060

3. ATP:D-fructose-1-phosphate 6-phosphotransferase (rxn01492_c), EC 2.7.1.56
   ATP + D-fructose-1-phosphate <=> ADP + H+ + D-fructose-1,6-bisphosphate  (cytosol)
   Genes: 508451_._10_._peg_._2109 or 508451_._10_._peg_._1320

4. D-Fructose 1-phosphate D-glyceraldehyde-3-phosphate-lyase (rxn01870_c), EC 4.1.2.13
   D-fructose-1-phosphate <=> Glycerone-phosphate + D-Glyceraldehyde  (cytosol)
   Genes: 508451_._10_._peg_._564

5. L-Rhamnulose-1-phosphate lactaldehyde-lyase (rxn01621_c), EC 4.1.2.19
   L-Rhamnulose 1-phosphate <=> Glycerone-phosphate + L-Lactaldehyde  (cytosol)
   Genes: 508451_._10_._peg_._37

6. ATP:D-glyceraldehyde 3-phosphotransferase (rxn00780_c), EC 2.7.1.28
   ATP + D-Glyceraldehyde <=> ADP + H+ + Glyceraldehyde3-phosphate  (cytosol)
   Genes: 508451_._10_._peg_._463

Genes: 508451_._10_._peg_._463, 508451_._10_._peg_._2109, 508451_._10_._peg_._1320, 508451_._10_._peg_._2060, 508451_._10_._peg_._564, 508451_._10_._peg_._37